Cardiolipin Biosynthesis CL(14:1(11Z)/15:0/20:1(13Z)/23:1(9Z)) (SMP0008934, PW009792)

Organism: Saccharomyces cerevisiae
Category: Metabolite Pathway / Metabolic

Description
The biosynthesis of cardiolipin (CL) begins in the endoplasmic reticulum. Glycerone phosphate interacts with an NADPH resulting in the release of NADP and glycerol 3-phosphate. Glycerol 3-phosphate reacts with glycerol-3-phosphate O-acyltransferase resulting in the release of 1-acyl-sn-glycerol 3-phosphate (lysophosphatidic acid or LysoPA). The resulting compound reacts with an acyl-CoA via lysophosphatidate acyltransferase, resulting in the release of a phosphatidic acid (PA or 1,2-diacyl-sn-glycerol 3-phosphate). Phosphatidic acid is transported to the mitochondrial outer membrane. Once in, it gets transported into the mitochondrial inner membrane. The phosphatidic acid reacts with cytidine triphosphate through a phosphatidate cytidyltransferase resulting in the release of a CDP-diacylglycerol (CDP-DG). The resulting compound reacts with a glycerol 3-phosphate through a CDP-diacylglycerol-glycerol-3-phosphate 3-phosphatidyltransferase resulting in the release of cytidine monophosphate and phosphatidylglycerophosphate (PGP). PGP reacts with phosphatidylglycerophosphatase GEP4 resulting in the release of phosphatidylglycerol (PG). PG reacts with a CDP-DG through a cardiolipin synthase resulting in the release of CL and cytidine monophosphate. Cardiolipin remodelling begins with the removal of an acyl chain to form 1-monolysocardiolipin (1-MLCL) via the lipase Cld1p. This is followed by the enzyme Taz1p transferring an acyl chain from a phospholipid (e.g. phosphatidylcholine) to reform cardiolipin.

Reactions and transport
1. Hydrogen Ion + Glycerone phosphate + NADPH => NADP + Glycerol 3-phosphate
2. (2E)-Hexadecenoyl-CoA + Glycerol 3-phosphate => Coenzyme A + 1-palmitoylglycerol 3-phosphate; enzyme: Glycerol-3-phosphate O-acyltransferase (GPT2, SCT1)
3. Palmityl-CoA + 1-palmitoylglycerol 3-phosphate => Coenzyme A + PA(14:1(11Z)/15:0); enzyme: oleoyl-CoA: lysophosphatidate acyltransferase (LOA1, ALE1, TGL4, SLC1, TGL5)
4. Transport: PA(14:1(11Z)/15:0) [Mitochondrial Outer Membrane] => PA(14:1(11Z)/15:0) [Inner Membrane]; transporter: Ups1/Mdm35p heterodimer (UPS1, MDM35)
5. Transport: PA(14:1(11Z)/15:0) [Endoplasmic Reticulum] => PA(14:1(11Z)/15:0) [Mitochondrial Outer Membrane]; transporter: ERMES COMPLEX (MMM1, MDM12, MDM10, MDM34)
6. Cytidine triphosphate + Hydrogen Ion + PA(14:1(11Z)/15:0) => CDP-DG(14:1(11Z)/15:0) + Pyrophosphate; enzyme: Phosphatidate cytidylyltransferase (CDS1, TAM41); EC 2.7.7.41
7. CDP-DG(14:1(11Z)/15:0) + Glycerol 3-phosphate => Cytidine monophosphate + PGP(16:0/16:0) + Hydrogen Ion; enzyme: CDP-diacylglycerol--glycerol-3-phosphate 3-phosphatidyltransferase (PGS1); EC 2.7.8.5
8. Water + PGP(16:0/16:0) => PG(16:0/16:0) + Phosphate; enzyme: Phosphatidylglycerophosphatase GEP4, mitochondrial (GEP4); EC 3.1.3.27
9. PG(16:0/16:0) + CDP-DG(20:1(13Z)/23:1(9Z)) => Cytidine monophosphate + Hydrogen Ion + CL(14:1(11Z)/15:0/20:1(13Z)/23:1(9Z)); enzyme: Cardiolipin synthase (CMP-forming) (CRD1); EC 2.7.8.41
10. CL(14:1(11Z)/15:0/20:1(13Z)/23:1(9Z)) => CL(14:1(11Z)/15:0/20:1(13Z)/23:1(9Z)) (the change is not specified)
11. CL(14:1(11Z)/15:0/20:1(13Z)/23:1(9Z)) => 1-MLCL(0:0/16:0/16:0/16:0); enzyme: lipase Cldp1 (CENPK1137D_3078)
12. 1-MLCL(0:0/16:0/16:0/16:0) => 2-MLCL(16:0/16:0/16:0/0:0)
13. 2-MLCL(16:0/16:0/16:0/0:0) => 2-MLCL(16:0/16:0/16:0/0:0) (the change is not specified)
14. 2-MLCL(16:0/16:0/16:0/0:0) => CL(14:1(11Z)/15:0/20:1(13Z)/23:1(9Z)); enzyme: transacylase Taz1p (CENPK1137D_1833)

Proteins
Glycerol-3-phosphate O-acyltransferase 2 (GPT2, P36148); Glycerol-3-phosphate O-acyltransferase 1 (SCT1, P32784); acyl-CoA:lyso-phospholipid acyltransferase (ALE1, Q08548); Probable 1-acyl-sn-glycerol-3-phosphate acyltransferase (SLC1, P33333); Lipase 4 (TGL4, P36165); Lysophosphatidic acid:oleoyl-CoA acyltransferase 1 (LOA1, Q06508); Lipase 5 (TGL5, Q12043); CDP-diacylglycerol--glycerol-3-phosphate 3-phosphatidyltransferase (PGS1, P25578); Phosphatidate cytidylyltransferase, mitochondrial (TAM41, P53230); Phosphatidylglycerophosphatase GEP4, mitochondrial (GEP4, P38812); Protein UPS1, mitochondrial (UPS1, Q05776); Mitochondrial distribution and morphology protein 34 (MDM34, P53083); Phosphatidate cytidylyltransferase (CDS1, P38221); Mitochondrial distribution and morphology protein 35 (MDM35, O60200); Maintenance of mitochondrial morphology protein 1 (MMM1, P41800); Mitochondrial distribution and morphology protein 10 (MDM10, P18409); Mitochondrial distribution and morphology protein 12 (MDM12, Q92328); Cardiolipin synthase (CMP-forming) (CRD1, Q07560); lipase Cldp1 (CENPK1137D_3078, N1P9W4); transacylase Taz1p (CENPK1137D_1833, N1NWI7)

Metabolites
(2E)-Hexadecenoyl-CoA; 1-MLCL(0:0/16:0/16:0/16:0); 1-palmitoylglycerol 3-phosphate; 2-MLCL(16:0/16:0/16:0/0:0); CDP-DG(14:1(11Z)/15:0); CDP-DG(20:1(13Z)/23:1(9Z)); CL(14:1(11Z)/15:0/20:1(13Z)/23:1(9Z)); Coenzyme A; Cytidine monophosphate; Cytidine triphosphate; Glycerol 3-phosphate; Glycerone phosphate; Hydrogen Ion; NADP; NADPH; PA(14:1(11Z)/15:0); PG(16:0/16:0); PGP(16:0/16:0); Palmityl-CoA; Phosphate; Pyrophosphate; Water

References
PMID 8196651, PMID 7961476, PMID 15210723, PMID 7476212, PMID 8789261, PMID 9169874, PMID 11544256, PMID 8196765, PMID 24374639, PMID 7608137, PMID 1332308, PMID 8972579, PMID 8203164